One subsystem of ecModel_batch (SysBioChalmers/EnzymeConstrained_humanModels), a genome-scale metabolic model of Homo sapiens: 9 reactions and 5 genes.

- 3-sulfinoalanine [cytosol] + AKG [cytosol] + H+ [cytosol] + 8.6266e-07 prot_P17174 [extracellular] => 3-sulfinylpyruvic acid [cytosol] + glutamate [cytosol]. (No1), encoded by GOT1.
- SAM [cytosol] + THF [cytosol] + 5.008e-05 prot_P50135 [extracellular] => 5-methyl-THF [cytosol] + SAH [cytosol]. (No1), encoded by HNMT.
- H2O + PAP => pmet_HMR_4084 in the cytosol. (arm), encoded by BPNT2 or BPNT1.
- pmet_HMR_4084 [cytosol] + 1.712e-05 prot_Q9NX62 [extracellular] => AMP [cytosol] + Pi [cytosol]. (No1), encoded by BPNT2.
- pmet_HMR_4084 [cytosol] + 2.5253e-05 prot_O95861 [extracellular] => AMP [cytosol] + Pi [cytosol]. (No2), encoded by BPNT1.
- H2O + PAPS => pmet_HMR_4187 in the cytosol. (arm), encoded by BPNT2 or BPNT1.
- 1.712e-05 prot_Q9NX62 [extracellular] + pmet_HMR_4187 [cytosol] => adenylyl sulfate [cytosol] + Pi [cytosol]. (No1), encoded by BPNT2.
- 2.5253e-05 prot_O95861 [extracellular] + pmet_HMR_4187 [cytosol] => adenylyl sulfate [cytosol] + Pi [cytosol]. (No2), encoded by BPNT1.
- dimethylglycine [cytosol] + H+ [cytosol] + SAH [cytosol] + 0.0042735 prot_Q9UL12 [extracellular] => SAM [cytosol] + sarcosine [cytosol]. (No1), encoded by SARDH.

Subsystem: Sulfur metabolism